Path2Models BMID000000142350: Arginine and proline metabolism
Organism: Megamonas hypermegale ART12/1
27 reactions and 23 genes.
The model assigns no subsystems; reactions are grouped by the KEGG pathway of their KEGG reaction, so a group may be only a fragment of its pathway. Arrows are two-way because the pipeline did not curate directions.

1. 2-(Nomega-L-arginino)succinate arginine-lyase (fumarate-forming) (MNXR782_i), EC 4.3.2.1
   L-argininium(1+) + fumarate(2-) <=> (N(omega)-L-arginino)succinate(1-)  (intracellular)
   Genes: MHY_20770

2. L-Citrulline:L-aspartate ligase (AMP-forming) (MNXR783_i), EC 6.3.4.5
   H(+) + diphosphate(3-) + AMP + (N(omega)-L-arginino)succinate(1-) <=> L-citrulline zwitterion + ATP + L-aspartate(1-)  (intracellular)
   Genes: MHY_20760

3. Carbamoyl-phosphate:L-ornithine carbamoyltransferase (MNXR3940_i), EC 2.1.3.3
   H(+) + L-citrulline zwitterion + phosphate <=> L-ornithinium(1+) + carbamoyl phosphate(2-)  (intracellular)
   Genes: MHY_20750

4. N2-Acetyl-L-ornithine:L-glutamate N-acetyltransferase (MNXR33559_i), EC 2.3.1.35
   L-ornithinium(1+) + N-acetyl-L-glutamate(2-) <=> N(2)-acetyl-L-ornithine zwitterion + L-glutamate  (intracellular)
   Genes: MHY_20710

5. N2-Acetyl-L-ornithine:2-oxoglutarate aminotransferase (MNXR30610_i), EC 2.6.1.11
   2-oxoglutarate + N(2)-acetyl-L-ornithine zwitterion <=> 2-acetamido-5-oxopentanoate + L-glutamate  (intracellular)
   Genes: MHY_20740

6. N-acetyl-L-glutamate-5-semialdehyde:NADP+ 5-oxidoreductase (phosphrylating) (MNXR571_i), EC 1.2.1.38
   H(+) + N-acetyl-L-gamma-glutamyl phosphate(3-) + NADPH <=> 2-acetamido-5-oxopentanoate + NADP(+) + phosphate  (intracellular)
   Genes: MHY_20700

7. L-Glutamate:NADP+ oxidoreductase (deaminating) (MNXR33333_i), EC 1.4.1.13, 1.4.1.2, 1.4.1.3, 1.4.1.4
   H2O + NADP(+) + L-glutamate <=> H(+) + NH4(+) + 2-oxoglutarate + NADPH  (intracellular)
   Genes: MHY_24380 or MHY_04760 or MHY_22670 or MHY_28010

8. L-erythro-4-hydroxyglutamate:2-oxoglutarate aminotransferase (MNXR59766_i), EC 2.6.1.1, 2.6.1.23
   2-oxoglutarate + 4-hydroxy-L-glutamate(1-) <=> L-glutamate + D-4-hydroxy-2-oxoglutarate  (intracellular)
   Genes: MHY_22670 or MHY_26270

9. D-Aspartate:2-oxoglutarate aminotransferase (MNXR59767_i), EC 2.6.1.21
   4-hydroxy-L-glutamate(1-) + oxaloacetate <=> D-4-hydroxy-2-oxoglutarate + D-aspartate(1-)  (intracellular)
   Genes: MHY_26270 or MHY_22670

10. D-4-Hydroxy-2-oxoglutarate glyoxylate-lyase (MNXR56317_i), EC 4.1.1.3, 4.1.2.14, 4.1.3.16
   pyruvate + glyoxylate <=> D-4-hydroxy-2-oxoglutarate  (intracellular)
   Genes: MHY_07190 or MHY_24950 or MHY_20800

11. acetyl-CoA:L-glutamate N-acetyltransferase (MNXR30582_i), EC 2.1.4.1, 2.3.1.1
   H(+) + CoA + N-acetyl-L-glutamate(2-) <=> acetyl-CoA(4-) + L-glutamate  (intracellular)
   Genes: MHY_11960 or MHY_20710

12. ATP:L-glutamate 5-phosphotransferase (MNXR32778_i), EC 2.7.2.11
   ATP + L-glutamate <=> L-gamma-glutamyl phosphate(2-) + ADP  (intracellular)
   Genes: MHY_23230

13. L-glutamate-5-semialdehyde:NADP+ 5-oxidoreductase (phosphorylating) (MNXR2454_i), EC 1.2.1.41
   H(+) + L-gamma-glutamyl phosphate(2-) + NADPH <=> L-glutamic 5-semialdehyde zwitterion + NADP(+) + phosphate  (intracellular)
   Genes: MHY_23250

14. L-Proline:NADP+ 5-oxidoreductase (MNXR55820_i), EC 1.5.1.2
   2 H(+) + (S)-1-pyrroline-5-carboxylate + NADPH <=> L-proline + NADP(+)  (intracellular)
   Genes: MHY_10420

15. trans-4-Hydroxy-L-proline:NADP+ 5-oxidoreductase (MNXR3012_i), EC 1.5.1.12, 1.5.1.2
   H(+) + H(+) + NADPH + 1-pyrroline-3-hydroxy-5-carboxylate <=> NADP(+) + trans-4-hydroxy-L-proline zwitterion  (intracellular)
   Genes: MHY_10420

16. trans-4-Hydroxy-L-proline:NAD+ 5-oxidoreductase (MNXR3011_i), EC 1.5.1.12, 1.5.1.2
   H(+) + H(+) + NADH(2-) + 1-pyrroline-3-hydroxy-5-carboxylate <=> NAD(+) + trans-4-hydroxy-L-proline zwitterion  (intracellular)
   Genes: MHY_10420

17. trans-4-Hydroxy-L-proline:(acceptor) oxidoreductase (MNXR59472_i), EC 1.5.-.-, 1.5.1.12, 1.5.99.8
   H(+) + FADH2 + 1-pyrroline-3-hydroxy-5-carboxylate <=> trans-4-hydroxy-L-proline zwitterion + FAD  (intracellular)
   Genes: MHY_10420

18. L-Proline:NAD+ 5-oxidoreductase (MNXR4062_i), EC 1.5.1.2, 1.5.99.8
   H(+) + H(+) + NADH(2-) + (S)-1-pyrroline-5-carboxylate <=> L-proline + NAD(+)  (intracellular)
   Genes: MHY_10420

19. L-glutamate:NAD+ oxidoreductase (deaminating) (MNXR32818_i), EC 1.4.1.2, 1.4.1.3, 1.4.1.4
   H2O + NAD(+) + L-glutamate <=> H(+) + NADH(2-) + NH4(+) + 2-oxoglutarate  (intracellular)
   Genes: MHY_24380 or MHY_04760 or MHY_22670 or MHY_28010

20. L-proline:(acceptor) oxidoreductase (MNXR56693_i), EC 1.5.99.8
   H(+) + AH2 + (S)-1-pyrroline-5-carboxylate <=> L-proline + an oxidized electron acceptor  (intracellular)
   Genes: MHY_10420

21. N2-Acetyl-L-ornithine amidohydrolase (MNXR437_i), EC 3.5.1.14, 3.5.1.16
   H2O + N(2)-acetyl-L-ornithine zwitterion <=> L-ornithinium(1+) + acetate  (intracellular)
   Genes: MHY_20710

22. L-ornithine carboxy-lyase (putrescine-forming) (MNXR3986_i), EC 4.1.1.17
   H(+) + L-ornithinium(1+) <=> putrescine + CO(2)  (intracellular)
   Genes: MHY_19010

23. S-adenosylmethioninamine:putrescine 3-aminopropyltransferase (MNXR4892_i), EC 2.5.1.16
   H(+) + spermidine(3+) + 5'-S-methyl-5'-thioadenosine <=> putrescine + S-adenosylmethioninaminium  (intracellular)
   Genes: MHY_16150

24. S-adenosylmethioninamine:spermidine 3-aminopropyltransferase (MNXR4895_i), EC 2.5.1.16, 2.5.1.22
   H(+) + 5'-S-methyl-5'-thioadenosine + spermine(4+) <=> spermidine(3+) + S-adenosylmethioninaminium  (intracellular)
   Genes: MHY_16150

25. Agmatine amidinohydrolase (MNXR558_i), EC 3.5.3.11
   H2O + agmatinium(2+) <=> urea + putrescine  (intracellular)
   Genes: MHY_16140

26. ATP:N-acetyl-L-glutamate 5-phosphotransferase (MNXR382_i), EC 2.7.2.8
   ATP + N-acetyl-L-glutamate(2-) <=> N-acetyl-L-gamma-glutamyl phosphate(3-) + ADP  (intracellular)
   Genes: MHY_20720

27. Creatinine amidohydrolase (MNXR6028_i), EC 3.5.2.10
   creatinine + H2O <=> creatine zwitterion  (intracellular)
   Genes: MHY_10890